A KEGG organism pathway
Organism: Staphylococcus aureus subsp. aureus JKD6008 (MRSA/VISA) (Prokaryotes > Bacteria > Bacilli > Staphylococcus)
Projected from a reference pathway through KEGG orthologs, so not all of it need apply to this organism.

## Reactions
- Glutaryl-CoA => Crotonoyl-CoA. Glutaryl-CoA + Electron-transferring flavoprotein <=> Crotonoyl-CoA + Reduced electron-transferring flavoprotein + CO2 (R02488, EC 1.3.8.6). Catalysed by glutaryl-CoA dehydrogenase: fadD (SAA6008_00202).
- Acetoacetyl-CoA => Acetyl-CoA. 2 Acetyl-CoA <=> CoA + Acetoacetyl-CoA (R00238, EC 2.3.1.9). Catalysed by acetyl-CoA C-acetyltransferase: paaJ (SAA6008_00331), vraB (SAA6008_00583).
- [Dihydrolipoyllysine-residue succinyltransferase] S-glutaryldihydrolipoyllysine => Glutaryl-CoA. Glutaryl-CoA + Enzyme N6-(dihydrolipoyl)lysine <=> CoA + [Dihydrolipoyllysine-residue succinyltransferase] S-glutaryldihydrolipoyllysine (R02571, EC 2.3.1.61). Catalysed by 2-oxoglutarate dehydrogenase E2 component (dihydrolipoamide succinyltransferase): odhB (SAA6008_01378).
- Enzyme N6-(dihydrolipoyl)lysine => Enzyme N6-(lipoyl)lysine. Enzyme N6-(dihydrolipoyl)lysine + NAD+ <=> Enzyme N6-(lipoyl)lysine + NADH + H+ (R07618, EC 1.8.1.4). Catalysed by dihydrolipoyl dehydrogenase: pdhD (SAA6008_01051), lpdA (SAA6008_01488).
- D-Lysine <=> 6-Amino-2-oxohexanoate. D-Lysine + 2-Oxo acid <=> 6-Amino-2-oxohexanoate + D-Amino acid (R02851, EC 2.6.1.21). Catalysed by D-alanine transaminase: dat (SAA6008_01722).
- 4-Trimethylammoniobutanal => 4-Trimethylammoniobutanoate. 4-Trimethylammoniobutanal + NAD+ + H2O <=> 4-Trimethylammoniobutanoate + NADH + H+ (R03283, EC 1.2.1.3). Catalysed by aldehyde dehydrogenase (NAD+): SAA6008_00145, aldA (SAA6008_02160).

Name of this pathway: Lysine degradation - Staphylococcus aureus subsp. aureus JKD6008 (MRSA/VISA)
KEGG pathway suk00310
Class: Metabolism > Amino acid metabolism
